Glycine, serine and threonine metabolism in Helicobacter pylori (strain Gambia94/24)
Subsystem of Path2Models BMID000000142061, a genome-scale metabolic model of Helicobacter pylori (strain Gambia94/24). It holds 15 reactions and 13 genes.
The model assigns no subsystems; reactions are grouped by the KEGG pathway of their KEGG reaction, so a group may be only a fragment of its pathway. Arrows are two-way because the pipeline did not curate directions.

- H(+) + NADH(2-) + 3-phospho-hydroxypyruvate ⇌ 3-phospho-D-glycerate + NAD(+) in the intracellular. 3-Phospho-D-glycerate:NAD+ 2-oxidoreductase (EC 1.1.1.95), encoded by HPGAM_05430.
- 3-phospho-D-glycerate ⇌ 2-phospho-D-glycerate in the intracellular. 2-Phospho-D-glycerate 2,3-phosphomutase (EC 5.4.2.1, 5.4.2.4), encoded by HPGAM_05045.
- H(+) + NADH(2-) + L-aspartate 4-semialdehyde ⇌ L-homoserine zwitterion + NAD(+) in the intracellular. L-Homoserine:NAD+ oxidoreductase (EC 1.1.1.3), encoded by HPGAM_04240.
- H(+) + O-phosphonato-L-homoserine(2-) + ADP ⇌ ATP + L-homoserine zwitterion in the intracellular. ATP:L-homoserine O-phosphotransferase (EC 2.7.1.39), encoded by HPGAM_02150.
- H(+) + L-aspartate 4-semialdehyde + NADPH ⇌ L-homoserine zwitterion + NADP(+) in the intracellular. L-homoserine:NADP+ oxidoreductase (EC 1.1.1.3), encoded by HPGAM_04240.
- H(+) + 4-phosphonato-L-aspartic acid(2-) + NADPH ⇌ L-aspartate 4-semialdehyde + NADP(+) + phosphate in the intracellular. L-Aspartate-4-semialdehyde:NADP+ oxidoreductase (phosphorylating) (EC 1.2.1.11), encoded by HPGAM_06160.
- ATP + L-aspartate(1-) ⇌ 4-phosphonato-L-aspartic acid(2-) + ADP in the intracellular. ATP:L-aspartate 4-phosphotransferase (EC 2.7.2.4), encoded by HPGAM_06345.
- H2O + O-phospho-L-serine ⇌ L-serine + phosphate in the intracellular. O-phospho-L-serine phosphohydrolase (EC 3.1.3.2, 3.1.3.26, 3.1.3.3, 3.1.3.8), encoded by HPGAM_03365.
- (6R)-5,10-methylenetetrahydrofolate + H2O + glycine ⇌ L-serine + (6S)-5,6,7,8-tetrahydrofolate in the intracellular. 5,10-Methylenetetrahydrofolate:glycine hydroxymethyltransferase (EC 2.1.2.1), encoded by HPGAM_00945.
- NH4(+) + pyruvate ⇌ L-serine in the intracellular. L-serine ammonia-lyase (EC 4.2.1.13, 4.3.1.15, 4.3.1.17, 4.3.1.19), encoded by HPGAM_00685.
- H(+) + CMP + 3-sn-phosphatidyl-L-serine ⇌ a CDP-diacylglycerol + L-serine in the intracellular. CDP-diacylglycerol:L-serine 3-phosphatidyltransferase (EC 2.7.8.8), encoded by HPGAM_02045.
- H2O + D-glyceraldehyde 3-phosphate + L-tryptophan zwitterion ⇌ L-serine + (1S,2R)-1-C-(indol-3-yl)glycerol 3-phosphate(2-) in the intracellular. L-serine hydro-lyase [adding 1-C-(indol-3-yl)glycerol 3-phosphate; L-tryptophan and glyceraldehyde-3-phosphate-forming] (EC 4.2.1.20), encoded by HPGAM_06610 or HPGAM_06615.
- L-serine + glyoxylate ⇌ glycine + 3-hydroxypyruvate in the intracellular. L-Serine:glyoxylate aminotransferase (EC 2.6.1.45), encoded by HPGAM_00945.
- NH4(+) + dihydrolipoylprotein + (6R)-5,10-methylenetetrahydrofolate ⇌ (6S)-5,6,7,8-tetrahydrofolate + S(8)-aminomethyldihydrolipoylprotein in the intracellular. S-aminomethyldihydrolipoylprotein:(6S)-tetrahydrofolate aminomethyltransferase (ammonia-forming) (EC 2.1.2.10), encoded by HPGAM_00945.
- O-phosphonato-L-homoserine(2-) + H2O ⇌ L-threonine zwitterion + phosphate in the intracellular. O-phospho-L-homoserine phosphate-lyase (adding water;L-threonine-forming) (EC 4.2.3.1, 4.2.99.2), encoded by HPGAM_00530.

Genes: HPGAM_05045, HPGAM_05430, HPGAM_06345, HPGAM_03365, HPGAM_00945, HPGAM_00530, HPGAM_06160, HPGAM_00685, HPGAM_02150, HPGAM_04240, HPGAM_02045, HPGAM_06610, HPGAM_06615